Arginine and proline metabolism in Pseudomonas aeruginosa PAO1
Subsystem of genome-scale metabolic model for Pseudomonas aeruginosa PAO1 (medeirosfilho1/Integration-paeruginosa), a genome-scale metabolic model of Pseudomonas aeruginosa PAO1. It holds 40 reactions and 39 genes.

- H2O + Acetamide => NH3 + Acetate in the cytosol. Acetamide amidohydrolase (EC 3.5.1.4), encoded by (PA0202) or (PA0704) or (amiE) or (PA4163) or (PA4342). PROTEIN_ASSOCIATION: PA0202 or PA0704 or AmiE or PA4163 or PA4342
PROTEIN_CLASS: 3.5.1.4
SOURCE: Opt208964
DGR: -6.26
DGR_ERROR: 1.01
KEGG: R00321
METACYC: null
BIGG: null
IMO1056: null
KEGG_PATHWAY: null
METACYC_PATHWAY: null
MODELSEED_PATHWAY: null
REFERENCES: null
- H2O + L-Arginine => Ornithine + Urea in the cytosol. L-Arginine amidinohydrolase (EC 3.5.3.1), encoded by (gpuA) or (gbuA) or (PA3175). PROTEIN_ASSOCIATION: GbuA or GpuA or PA3175
PROTEIN_CLASS: 3.5.3.1
SOURCE: iMO1056
DGR: -3.9
DGR_ERROR: 1.68
KEGG: R00551
METACYC: ARGINASE-RXN.c
BIGG: null
IMO1056: ARGN
KEGG_PATHWAY: Arginine and proline metabolism
METACYC_PATHWAY: ARG-GLU-PWY|ARG-PRO-PWY|ARGASEDEG-PWY|ARGININE-DEG|Amino-Acid-Biosynthesis|Amino-Acid-Degradation|Biosynthesis|CITRULBIO-PWY|Citrulline-Biosynthesis|Degradation|GLUTAMATE-SYN|IND-AMINO-ACID-SYN|NITROGEN-DEG|Noncarbon-Nutrients|Other-Amino-Acid-Biosynthesis|PROLINE-SYN|PWY-4984|PWY-5004|PWY-6305|PWY-6922|Polyamine-Biosynthesis|Putrescine-Biosynthesis
MODELSEED_PATH
- 2-Oxoglutarate + Ornithine => L-Glutamate + L-Glutamate5-semialdehyde in the cytosol. L-Ornithine:2-oxo-acid aminotransferase (EC 2.6.1.13), encoded by aruC. PROTEIN_ASSOCIATION: AruC
PROTEIN_CLASS: 2.6.1.13
SOURCE: iMO1056
DGR: -1
DGR_ERROR: 0.35
KEGG: R00667
METACYC: ORNITHINE-GLU-AMINOTRANSFORASE-RXN.c
BIGG: null
IMO1056: ORNTA
KEGG_PATHWAY: Arginine and proline metabolism
METACYC_PATHWAY: ARG-PRO-PWY|ARGASEDEG-PWY|ARGININE-DEG|ARGININE-SYN|ARGININE-SYN4-PWY|ARGORNPROST-PWY|Activation-Inactivation-Interconversion|Amino-Acid-Biosynthesis|Amino-Acid-Degradation|Biosynthesis|CITRULBIO-PWY|Citrulline-Biosynthesis|Degradation|GLUTAMATE-SYN|IND-AMINO-ACID-SYN|Interconversion|Other-Amino-Acid-Biosynthesis|PROLINE-SYN|PWY-3341|PWY-4981|PWY-5004|PWY-6344
- ATP + L-Glutamate + H+ <=> ADP + L-Glutamyl 5-phosphate in the cytosol. ATP:L-glutamate 5-phosphotransferase (EC 2.7.2.11), encoded by proB. PROTEIN_ASSOCIATION: ProB
PROTEIN_CLASS: 2.7.2.11
SOURCE: iMO1056|Opt208964
DGR: -6.9
DGR_ERROR: 0.29
KEGG: R00239
METACYC: GLUTKIN-RXN.c
BIGG: GLU5K
IMO1056: GLU5K
KEGG_PATHWAY: Arginine and proline metabolism
METACYC_PATHWAY: Amino-Acid-Biosynthesis|Biosynthesis|CITRULBIO-PWY|Citrulline-Biosynthesis|IND-AMINO-ACID-SYN|Other-Amino-Acid-Biosynthesis|PROLINE-SYN|PROSYN-PWY|PWY-5004
MODELSEED_PATHWAY: Scenario:Proline Synthesis/Glutamate to Proline
REFERENCES: null
- Acetyl-CoA + L-Glutamate => CoA + H+ + N-Acetyl-L-glutamate in the cytosol. Acetyl-CoA:L-glutamate N-acetyltransferase (EC 2.3.1.1), encoded by (argJ) or (argA). PROTEIN_ASSOCIATION: ArgJ or ArgA
PROTEIN_CLASS: 2.3.1.1
SOURCE: iMO1056|Opt208964
DGR: -5.29
DGR_ERROR: 1.26
KEGG: R00259
METACYC: N-ACETYLTRANSFER-RXN.c
BIGG: ACGS
IMO1056: ACGS
KEGG_PATHWAY: Arginine and proline metabolism
METACYC_PATHWAY: ARG+POLYAMINE-SYN|ARGININE-SYN|ARGSYN-PWY|ARGSYNBSUB-PWY|Amino-Acid-Biosynthesis|Biosynthesis|GLUTORN-PWY|IND-AMINO-ACID-SYN|Other-Amino-Acid-Biosynthesis|PWY-5154|Polyamine-Biosynthesis
MODELSEED_PATHWAY: Scenario:Arginine Biosynthesis extended/Glutamate to Arginine
REFERENCES: null
- L-Glutamate + N-Acetylornithine <=> Ornithine + N-Acetyl-L-glutamate in the cytosol. N2-Acetyl-L-ornithine:L-glutamate N-acetyltransferase (EC 2.3.1.35), encoded by argJ. PROTEIN_ASSOCIATION: ArgJ
PROTEIN_CLASS: 2.3.1.35
SOURCE: iMO1056|Opt208964
DGR: 0
DGR_ERROR: 2
KEGG: R02282
METACYC: GLUTAMATE-N-ACETYLTRANSFERASE-RXN.c
BIGG: null
IMO1056: ORNTAC
KEGG_PATHWAY: Arginine and proline metabolism
METACYC_PATHWAY: ARGININE-SYN|ARGSYNBSUB-PWY|Amino-Acid-Biosynthesis|Biosynthesis|IND-AMINO-ACID-SYN
MODELSEED_PATHWAY: Scenario:Arginine Biosynthesis extended/Glutamate to Arginine
REFERENCES: null
- Ornithine => NH3 + H+ + L-Proline in the cytosol. L-Ornithine ammonia-lyase(cyclizing) (EC 4.3.1.12), encoded by (dauB) or (PA4908). PROTEIN_ASSOCIATION: DauB or PA4908
PROTEIN_CLASS: 4.3.1.12
SOURCE: Opt208964
DGR: 4.15
DGR_ERROR: 1.17
KEGG: R00671
METACYC: null
BIGG: null
IMO1056: null
KEGG_PATHWAY: Arginine and proline metabolism
METACYC_PATHWAY: null
MODELSEED_PATHWAY: Scenario:Arginine and Ornithine Degradation/Ornithine to Putrescine;Scenario:Arginine and Ornithine Degradation/Arginine to Glutamate;Scenario:Arginine and Ornithine Degradation/Ornithine to Proline;Scenario:Arginine and Ornithine Degradation/CarbamoylP to Ammonia;Scenario:Arginine and Ornithine Degradation/Glutamate to Oxoglutarate;Scenario:Arginine and 
- FAD + L-Proline => FADH2 + 1-Pyrroline-5-carboxylate in the cytosol. Proline dehydrogenase (EC 1.5.99.8), encoded by putA. PROTEIN_ASSOCIATION: PutA
PROTEIN_CLASS: 1.2.1.88
SOURCE: Opt208964
DGR: -19.84
DGR_ERROR: 1.28
KEGG: R01253
METACYC: null
BIGG: PRO1z|PROD2
IMO1056: null
KEGG_PATHWAY: null
METACYC_PATHWAY: null
MODELSEED_PATHWAY: null
REFERENCES: null
- NADH + H+ + 1-Pyrroline-5-carboxylate => NAD + L-Proline in the cytosol. L-Proline:NAD+ 5-oxidoreductase (EC 1.5.1.2), encoded by proC. PROTEIN_ASSOCIATION: ProC
PROTEIN_CLASS: 1.5.1.2
SOURCE: Opt208964
DGR: -10.52
DGR_ERROR: 1.25
KEGG: R01248
METACYC: PYRROLINECARBREDUCT-RXN.c.metaexp.NAD_NADH
BIGG: P5CRx|PRO1x
IMO1056: null
KEGG_PATHWAY: Arginine and proline metabolism
METACYC_PATHWAY: ARG-PRO-PWY|ARGININE-DEG|ARGORNPROST-PWY|Activation-Inactivation-Interconversion|Amino-Acid-Biosynthesis|Amino-Acid-Degradation|Biosynthesis|Degradation|IND-AMINO-ACID-SYN|Interconversion|PROLINE-SYN|PROSYN-PWY|PWY-3341|PWY-4981|PWY-6344
MODELSEED_PATHWAY: Scenario:Proline Synthesis/Glutamate to Proline
REFERENCES: null
- NADPH + H+ + 1-Pyrroline-5-carboxylate => NADP + L-Proline in the cytosol. L-Proline:NADP+ 5-oxidoreductase (EC 1.5.1.2), encoded by proC. PROTEIN_ASSOCIATION: ProC
PROTEIN_CLASS: 1.5.1.2
SOURCE: iMO1056|Opt208964
DGR: -10.52
DGR_ERROR: 1.25
KEGG: R01251
METACYC: PYRROLINECARBREDUCT-RXN.c.metaexp.NADP_NADPH
BIGG: P5CR|PRO3_1
IMO1056: P5CR
KEGG_PATHWAY: Arginine and proline metabolism
METACYC_PATHWAY: ARG-PRO-PWY|ARGININE-DEG|ARGORNPROST-PWY|Activation-Inactivation-Interconversion|Amino-Acid-Biosynthesis|Amino-Acid-Degradation|Biosynthesis|Degradation|IND-AMINO-ACID-SYN|Interconversion|PROLINE-SYN|PROSYN-PWY|PWY-3341|PWY-4981|PWY-6344
MODELSEED_PATHWAY: Scenario:Proline Synthesis/Glutamate to Proline
REFERENCES: null
- H2O + H+ + 1-Pyrroline-5-carboxylate <=> L-Glutamate5-semialdehyde in the cytosol. L-glutamate 5-semialdehyde dehydratase (spontaneous), spontaneous (no gene). PROTEIN_ASSOCIATION: SPONTANEOUS
PROTEIN_CLASS: Spontaneous
SOURCE: iMO1056|Opt208964
DGR: -14.06
DGR_ERROR: 1.04
KEGG: R03314
METACYC: SPONTPRO-RXN.c
BIGG: G5SADr|G5SADs|G5SADsi
IMO1056: G5SADs
KEGG_PATHWAY: Arginine and proline metabolism
METACYC_PATHWAY: ARG-PRO-PWY|ARGASEDEG-PWY|ARGININE-DEG|ARGORNPROST-PWY|Activation-Inactivation-Interconversion|Amino-Acid-Biosynthesis|Amino-Acid-Degradation|Antibiotic-Biosynthesis|Biosynthesis|CITRULBIO-PWY|Citrulline-Biosynthesis|Degradation|GLUTAMATE-SYN|IND-AMINO-ACID-SYN|Interconversion|Other-Amino-Acid-Biosynthesis|PROLINE-SYN|PROSYN-PWY|PWY-3341|PW
- H2O + NAD + L-Glutamate5-semialdehyde => NADH + L-Glutamate + 2 H+ in the cytosol. L-Glutamate 5-semialdehyde:NAD+ oxidoreductase (EC 1.2.1.88, 1.5.1.12), encoded by putA. PROTEIN_ASSOCIATION: PutA
PROTEIN_CLASS: 1.2.1.88
SOURCE: iMO1056|Opt208964
DGR: -9.8
DGR_ERROR: 1.18
KEGG: R00245
METACYC: null
BIGG: GSADH|PUTA3
IMO1056: GSADH
KEGG_PATHWAY: Arginine and proline metabolism
METACYC_PATHWAY: null
MODELSEED_PATHWAY: Scenario:Proline, 4-hydroxyproline uptake and utilization/Dioxopentanoate to Oxoglutarate;Scenario:Proline, 4-hydroxyproline uptake and utilization/Proline to Aminopentanoate;Scenario:Proline, 4-hydroxyproline uptake and utilization/Proline to Glutamate;Scenario:Proline, 4-hydroxyproline uptake and utilization/Hydroxyproline to Dioxopentanoate;Scena
- L-Glutamate + 2-Acetamido-5-oxopentanoate <=> 2-Oxoglutarate + N-Acetylornithine in the cytosol. N2-Acetyl-L-ornithine:2-oxoglutarate aminotransferase (EC 2.6.1.11), encoded by (PA0530) or (aruC). PROTEIN_ASSOCIATION: PA0530 or AruC
PROTEIN_CLASS: 2.6.1.11
SOURCE: iMO1056|Opt208964
DGR: -1
DGR_ERROR: 0.35
KEGG: R02283
METACYC: ACETYLORNTRANSAM-RXN.c
BIGG: ACOTA
IMO1056: ACOTA
KEGG_PATHWAY: Arginine and proline metabolism
METACYC_PATHWAY: ARG+POLYAMINE-SYN|ARGININE-SYN|ARGSYN-PWY|ARGSYNBSUB-PWY|Amino-Acid-Biosynthesis|Biosynthesis|GLUTORN-PWY|IND-AMINO-ACID-SYN|Other-Amino-Acid-Biosynthesis|PWY-5154|Polyamine-Biosynthesis
MODELSEED_PATHWAY: Scenario:Arginine Biosynthesis extended/Glutamate to Arginine
REFERENCES: null
- L-Glutamate + N-Succinyl-L-glutamate 5-semialdehyde <=> 2-Oxoglutarate + N2-Succinyl-L-ornithine in the cytosol. N2-succinyl-L-ornithine:2-oxoglutarate 5-aminotransferase (EC 2.6.1.13, 2.6.1.81), encoded by aruC. PROTEIN_ASSOCIATION: AruC
PROTEIN_CLASS: 2.6.1.81
SOURCE: Opt208964
DGR: -1
DGR_ERROR: 0.35
KEGG: R04217
METACYC: SUCCORNTRANSAM-RXN.c
BIGG: SOTA
IMO1056: null
KEGG_PATHWAY: Arginine and proline metabolism
METACYC_PATHWAY: ARGININE-DEG|AST-PWY|Amino-Acid-Degradation|Degradation
MODELSEED_PATHWAY: Scenario:Arginine and Ornithine Degradation/Ornithine to Putrescine;Scenario:Arginine and Ornithine Degradation/Arginine to Glutamate;Scenario:Arginine and Ornithine Degradation/Ornithine to Proline;Scenario:Arginine and Ornithine Degradation/CarbamoylP to Ammonia;Scenario:Arginine and Ornithine Degra
- H2O + N-Acetylornithine => Acetate + Ornithine in the cytosol. N2-Acetyl-L-ornithine amidohydrolase (EC 3.5.1.14, 3.5.1.16), encoded by (argE) or (PA5390). PROTEIN_ASSOCIATION: ArgE or PA5390
PROTEIN_CLASS: 3.5.1.16
SOURCE: iMO1056|Opt208964
DGR: -2
DGR_ERROR: 0.98
KEGG: R00669
METACYC: ACETYLORNDEACET-RXN.c
BIGG: null
IMO1056: ACODA
KEGG_PATHWAY: Arginine and proline metabolism
METACYC_PATHWAY: ARG+POLYAMINE-SYN|ARGININE-SYN|ARGSYN-PWY|Amino-Acid-Biosynthesis|Biosynthesis|GLUTORN-PWY|IND-AMINO-ACID-SYN|Other-Amino-Acid-Biosynthesis|Polyamine-Biosynthesis
MODELSEED_PATHWAY: Scenario:Arginine Biosynthesis extended/Glutamate to Arginine
REFERENCES: null
- Ornithine + Carbamoylphosphate => Phosphate + 2 H+ + Citrulline in the cytosol. Carbamoyl-phosphate:L-ornithine carbamoyltransferase (EC 2.1.3.3), encoded by (argF) or (arcB). PROTEIN_ASSOCIATION: ArgF or ArcB
PROTEIN_CLASS: 2.1.3.3
SOURCE: iMO1056|Opt208964
DGR: 0.55
DGR_ERROR: 0.87
KEGG: R01398
METACYC: ORNCARBAMTRANSFER-RXN.c
BIGG: null
IMO1056: OCBT
KEGG_PATHWAY: Arginine and proline metabolism
METACYC_PATHWAY: ARG+POLYAMINE-SYN|ARGDEGRAD-PWY|ARGININE-DEG|ARGININE-SYN|ARGININE-SYN4-PWY|ARGORNPROST-PWY|ARGSYN-PWY|ARGSYNBSUB-PWY|Activation-Inactivation-Interconversion|Amino-Acid-Biosynthesis|Amino-Acid-Degradation|Biosynthesis|CITRULBIO-PWY|CITRULLINE-DEG-PWY|Citrulline-Biosynthesis|Degradation|IND-AMINO-ACID-SYN|Interconversion|MISCELLANEOUS-DEG|NITROGEN-DEG|Nonc
- NADP + Phosphate + L-Glutamate5-semialdehyde => NADPH + L-Glutamyl 5-phosphate in the cytosol. L-Glutamate-5-semialdehyde:NADP+ 5-oxidoreductase (phosphorylationg) (EC 1.2.1.41), encoded by proA. PROTEIN_ASSOCIATION: ProA
PROTEIN_CLASS: 1.2.1.41
SOURCE: iMO1056|Opt208964
DGR: -9.89
DGR_ERROR: 1.2
KEGG: R03313
METACYC: GLUTSEMIALDEHYDROG-RXN.c
BIGG: G5SD
IMO1056: G5SD
KEGG_PATHWAY: Arginine and proline metabolism
METACYC_PATHWAY: Amino-Acid-Biosynthesis|Biosynthesis|CITRULBIO-PWY|Citrulline-Biosynthesis|IND-AMINO-ACID-SYN|Other-Amino-Acid-Biosynthesis|PROLINE-SYN|PROSYN-PWY|PWY-5004
MODELSEED_PATHWAY: Scenario:Proline Synthesis/Glutamate to Proline
REFERENCES: null
- ATP + H+ + N-Acetyl-L-glutamate => ADP + n-acetylglutamyl-phosphate in the cytosol. ATP:N-acetyl-L-glutamate 5-phosphotransferase (EC 2.7.2.8), encoded by argB. PROTEIN_ASSOCIATION: ArgB
PROTEIN_CLASS: 2.7.2.8
SOURCE: iMO1056|Opt208964
DGR: -6.9
DGR_ERROR: 0.29
KEGG: R02649
METACYC: ACETYLGLUTKIN-RXN.c
BIGG: ACGK
IMO1056: ACGK
KEGG_PATHWAY: Arginine and proline metabolism
METACYC_PATHWAY: ARG+POLYAMINE-SYN|ARGININE-SYN|ARGSYN-PWY|ARGSYNBSUB-PWY|Amino-Acid-Biosynthesis|Biosynthesis|GLUTORN-PWY|IND-AMINO-ACID-SYN|Other-Amino-Acid-Biosynthesis|PWY-5154|Polyamine-Biosynthesis
MODELSEED_PATHWAY: Scenario:Arginine Biosynthesis extended/Glutamate to Arginine
REFERENCES: null
- NADPH + n-acetylglutamyl-phosphate => NADP + Phosphate + 2-Acetamido-5-oxopentanoate in the cytosol. N-Acetyl-L-glutamate-5-semialdehyde:NADP+ 5-oxidoreductase (EC 1.2.1.38), encoded by argC. PROTEIN_ASSOCIATION: ArgC
PROTEIN_CLASS: 1.2.1.38
SOURCE: iMO1056|Opt208964
DGR: -9.89
DGR_ERROR: 1.2
KEGG: R03443
METACYC: N-ACETYLGLUTPREDUCT-RXN.c
BIGG: AGPR
IMO1056: AGPR
KEGG_PATHWAY: Arginine and proline metabolism
METACYC_PATHWAY: ARG+POLYAMINE-SYN|ARGININE-SYN|ARGSYN-PWY|ARGSYNBSUB-PWY|Amino-Acid-Biosynthesis|Biosynthesis|GLUTORN-PWY|IND-AMINO-ACID-SYN|Other-Amino-Acid-Biosynthesis|PWY-5154|Polyamine-Biosynthesis
MODELSEED_PATHWAY: Scenario:Arginine Biosynthesis extended/Glutamate to Arginine
REFERENCES: null
- H2O + 2-Acetamido-5-oxopentanoate => Acetate + L-Glutamate5-semialdehyde in the cytosol. N-acetylornithine deacetylase, encoded by argE. PROTEIN_ASSOCIATION: ArgE
PROTEIN_CLASS: null
SOURCE: iMO1056
DGR: -2
DGR_ERROR: 0.98
KEGG: null
METACYC: null
BIGG: NACODA
IMO1056: NACODA
KEGG_PATHWAY: null
METACYC_PATHWAY: null
MODELSEED_PATHWAY: null
REFERENCES: null
- H2O + 4-Guanidinobutanoate <=> Urea + GABA in the cytosol. 4-Guanidinobutanoate amidinohydrolase (EC 3.5.3.7), encoded by gbuA. PROTEIN_ASSOCIATION: GbuA
PROTEIN_CLASS: 3.5.3.7
SOURCE: iMO1056
DGR: -3.9
DGR_ERROR: 1.68
KEGG: R01990
METACYC: GUANIDINOBUTYRASE-RXN.c
BIGG: GUADB|GUDBUTNAH
IMO1056: GUADB
KEGG_PATHWAY: Arginine and proline metabolism
METACYC_PATHWAY: ARGDEG-IV-PWY|ARGDEG-V-PWY|ARGININE-DEG|Amino-Acid-Degradation|Degradation|PWY-5742
MODELSEED_PATHWAY: null
REFERENCES: null
- H2O + L-Arginine => NH3 + Citrulline in the cytosol. L-Arginine iminohydrolase (EC 3.5.3.6), encoded by arcA. PROTEIN_ASSOCIATION: ArcA
PROTEIN_CLASS: 3.5.3.6
SOURCE: iMO1056|Opt208964
DGR: -12.38
DGR_ERROR: 1.71
KEGG: R00552
METACYC: ARGININE-DEIMINASE-RXN.c
BIGG: ARGD|ARGDE
IMO1056: ARGDE
KEGG_PATHWAY: Arginine and proline metabolism
METACYC_PATHWAY: ARGDEGRAD-PWY|ARGININE-DEG|ARGORNPROST-PWY|Activation-Inactivation-Interconversion|Amino-Acid-Biosynthesis|Amino-Acid-Degradation|Biosynthesis|Degradation|IND-AMINO-ACID-SYN|Interconversion|PROLINE-SYN|PWY-4981
MODELSEED_PATHWAY: Scenario:Arginine and Ornithine Degradation/Ornithine to Putrescine;Scenario:Arginine and Ornithine Degradation/Arginine to G
- L-Arginine + Succinyl-CoA => CoA + H+ + N2-Succinyl-L-arginine in the cytosol. succinyl-CoA:L-arginine N2-succinyltransferase (EC 2.3.1.109), encoded by aruF and aruG. PROTEIN_ASSOCIATION: AruF and AruG
PROTEIN_CLASS: 2.3.1.109
SOURCE: Opt208964
DGR: -5.29
DGR_ERROR: 1.26
KEGG: R00832
METACYC: ARGININE-N-SUCCINYLTRANSFERASE-RXN.c
BIGG: AST
IMO1056: null
KEGG_PATHWAY: Arginine and proline metabolism
METACYC_PATHWAY: ARGININE-DEG|AST-PWY|Amino-Acid-Degradation|Degradation
MODELSEED_PATHWAY: Scenario:Arginine and Ornithine Degradation/Ornithine to Putrescine;Scenario:Arginine and Ornithine Degradation/Arginine to Glutamate;Scenario:Arginine and Ornithine Degradation/Ornithine to Proline;Scenario:Arginine and Ornithine Degradation/CarbamoylP to Ammonia;Scenario:
- 2 H2O + 2 H+ + N2-Succinyl-L-arginine => CO2 + 2 NH3 + N2-Succinyl-L-ornithine in the cytosol. N2-succinyl-L-arginine iminohydrolase (decarboxylating) (EC 2.6.1.69, 3.5.3.23), encoded by aruB. PROTEIN_ASSOCIATION: AruB
PROTEIN_CLASS: 3.5.3.23
SOURCE: Opt208964
DGR: -9.66
DGR_ERROR: 2.14
KEGG: R04189
METACYC: SUCCARGDIHYDRO-RXN.c
BIGG: null
IMO1056: null
KEGG_PATHWAY: Arginine and proline metabolism
METACYC_PATHWAY: ARGININE-DEG|AST-PWY|Amino-Acid-Degradation|Degradation
MODELSEED_PATHWAY: Scenario:Arginine and Ornithine Degradation/Ornithine to Putrescine;Scenario:Arginine and Ornithine Degradation/Arginine to Glutamate;Scenario:Arginine and Ornithine Degradation/Ornithine to Proline;Scenario:Arginine and Ornithine Degradation/CarbamoylP to Ammonia;Scenario:Arginine and Ornithine De
- L-Arginine + Fumarate <=> L-Argininosuccinate in the cytosol. N-(L-Argininosuccinate) arginie-lyase (EC 4.3.2.1), encoded by argH. PROTEIN_ASSOCIATION: ArgH
PROTEIN_CLASS: 4.3.2.1
SOURCE: iMO1056|Opt208964
DGR: 7.34
DGR_ERROR: 0.93
KEGG: R01086
METACYC: ARGSUCCINLYA-RXN.c
BIGG: null
IMO1056: ARGSL
KEGG_PATHWAY: Alanine, aspartate and glutamate metabolism|Arginine and proline metabolism
METACYC_PATHWAY: ARG+POLYAMINE-SYN|ARGININE-DEG|ARGININE-SYN|ARGININE-SYN4-PWY|ARGSYN-PWY|ARGSYNBSUB-PWY|Amino-Acid-Biosynthesis|Amino-Acid-Degradation|Biosynthesis|Citrulline-Biosynthesis|Degradation|IND-AMINO-ACID-SYN|Metabolic-Regulators|NITROGEN-DEG|Nitric-Oxide-Biosynthesis|Noncarbon-Nutrients|Other-Amino-Acid-Biosynthesis|PWY-4983|PWY
- H2O + Agmatine => NH3 + N-Carbamoylputrescine in the cytosol. Agmatine iminohydrolase (EC 3.5.3.12), encoded by aguA. PROTEIN_ASSOCIATION: AguA
PROTEIN_CLASS: 3.5.3.12
SOURCE: iMO1056|Opt208964
DGR: -12.38
DGR_ERROR: 1.71
KEGG: R01416
METACYC: AGMATINE-DEIMINASE-RXN.c
BIGG: AGMTNDMN
IMO1056: AGMTNDMN
KEGG_PATHWAY: Arginine and proline metabolism
METACYC_PATHWAY: ARGDEG-III-PWY|ARGININE-DEG|Amino-Acid-Degradation|Biosynthesis|Degradation|POLYAMINSYN3-PWY|PWY-43|Polyamine-Biosynthesis|Putrescine-Biosynthesis
MODELSEED_PATHWAY: Scenario:Arginine and Ornithine Degradation/Ornithine to Putrescine;Scenario:Arginine and Ornithine Degradation/Arginine to Glutamate;Scenario:Arginine and Ornithine Degradation/Ornithine
- H2O + 2 H+ + N-Carbamoylputrescine => CO2 + NH3 + Putrescine in the cytosol. N-Carbamoylputrescine amidohydrolase (EC 3.5.1.53), encoded by aguB. PROTEIN_ASSOCIATION: AguB
PROTEIN_CLASS: 3.5.1.53
SOURCE: iMO1056|Opt208964
DGR: 2.73
DGR_ERROR: 1.3
KEGG: R01152
METACYC: N-CARBAMOYLPUTRESCINE-AMIDASE-RXN.c
BIGG: CBMLPTAH
IMO1056: CBMLPTAH
KEGG_PATHWAY: Arginine and proline metabolism
METACYC_PATHWAY: ARGDEG-III-PWY|ARGININE-DEG|Amino-Acid-Degradation|Biosynthesis|Degradation|POLYAMINSYN3-PWY|PWY-43|Polyamine-Biosynthesis|Putrescine-Biosynthesis
MODELSEED_PATHWAY: Scenario:Arginine and Ornithine Degradation/Ornithine to Putrescine;Scenario:Arginine and Ornithine Degradation/Arginine to Glutamate;Scenario:Arginine and Ornithine Degradation/O
- O2 + D-Proline => H2O2 + 1-Pyrroline-2-carboxylate in the cytosol. D-Proline:oxygen oxidoreductase (deaminating) (EC 1.4.3.3), encoded by PA1267. PROTEIN_ASSOCIATION: PA1267
PROTEIN_CLASS: 1.4.3.3
SOURCE: Opt208964
DGR: -43.67
DGR_ERROR: 1.28
KEGG: R02894
METACYC: null
BIGG: null
IMO1056: null
KEGG_PATHWAY: Arginine and proline metabolism
METACYC_PATHWAY: null
MODELSEED_PATHWAY: Scenario:Proline, 4-hydroxyproline uptake and utilization/Dioxopentanoate to Oxoglutarate;Scenario:Proline, 4-hydroxyproline uptake and utilization/Proline to Aminopentanoate;Scenario:Proline, 4-hydroxyproline uptake and utilization/Proline to Glutamate;Scenario:Proline, 4-hydroxyproline uptake and utilization/Hydroxyproline to Dioxopentanoate;Scenario:Proline, 
- H2O + 4-Guanidinobutanamide => NH3 + 4-Guanidinobutanoate in the cytosol. 4-Guanidinobutanamide amidohydrolase (EC 3.5.1.4), encoded by (PA0202) or (PA0704) or (amiE) or (PA4163) or (PA4342). PROTEIN_ASSOCIATION: PA0202 or PA0704 or AmiE or PA4163 or PA4342
PROTEIN_CLASS: 3.5.1.4
SOURCE: Opt208964
DGR: -4.72
DGR_ERROR: 0.88
KEGG: R03180
METACYC: GUANIDINOBUTANAMIDE-NH3-RXN.c
BIGG: AMD2_1|YMR293C
IMO1056: null
KEGG_PATHWAY: Arginine and proline metabolism
METACYC_PATHWAY: ARGDEG-V-PWY|ARGININE-DEG|Amino-Acid-Degradation|Degradation
MODELSEED_PATHWAY: null
REFERENCES: null
- FAD + trans-4-Hydroxy-L-proline <=> FADH2 + 3-Hydroxy-L-1-pyrroline-5-carboxylate in the cytosol. trans-4-Hydroxy-L-proline:NAD+ oxidoreductase (EC 1.5.-.-), encoded by putA. PROTEIN_ASSOCIATION: PutA
PROTEIN_CLASS: 1.5.-.-
SOURCE: Opt208964
DGR: -19.84
DGR_ERROR: 1.28
KEGG: R03295
METACYC: null
BIGG: null
IMO1056: null
KEGG_PATHWAY: Arginine and proline metabolism
METACYC_PATHWAY: null
MODELSEED_PATHWAY: Scenario:Proline, 4-hydroxyproline uptake and utilization/Dioxopentanoate to Oxoglutarate;Scenario:Proline, 4-hydroxyproline uptake and utilization/Proline to Aminopentanoate;Scenario:Proline, 4-hydroxyproline uptake and utilization/Proline to Glutamate;Scenario:Proline, 4-hydroxyproline uptake and utilization/Hydroxyproline to Dioxopentanoate;Scenario:Proline, 4-
- trans-4-Hydroxy-L-proline <=> cis-4-Hydroxy-D-proline in the cytosol. trans-4-Hydroxy-L-proline 2-epimerase (EC 5.1.1.8), encoded by PA1268. PROTEIN_ASSOCIATION: PA1268
PROTEIN_CLASS: 5.1.1.8
SOURCE: Opt208964
DGR: 0
DGR_ERROR: 2
KEGG: R03296
METACYC: 4-HYDROXYPROLINE-EPIMERASE-RXN.c
BIGG: null
IMO1056: null
KEGG_PATHWAY: Arginine and proline metabolism
METACYC_PATHWAY: 4-Hydroxyproline-Degradation|Amino-Acid-Degradation|Degradation|PWY-5159
MODELSEED_PATHWAY: Scenario:Proline, 4-hydroxyproline uptake and utilization/Dioxopentanoate to Oxoglutarate;Scenario:Proline, 4-hydroxyproline uptake and utilization/Proline to Aminopentanoate;Scenario:Proline, 4-hydroxyproline uptake and utilization/Proline to Glutamate;Scenario:Proline, 4-hy
- O2 + cis-4-Hydroxy-D-proline => H2O2 + 1-Pyrroline-4-hydroxy-2-carboxylate in the cytosol. cis-4-Hydroxy-D-proline:oxygen oxidoreductase (deaminating) (EC 1.4.3.3), encoded by PA1267. PROTEIN_ASSOCIATION: PA1267
PROTEIN_CLASS: 1.4.3.3
SOURCE: Opt208964
DGR: -43.67
DGR_ERROR: 1.28
KEGG: R04221
METACYC: null
BIGG: null
IMO1056: null
KEGG_PATHWAY: Arginine and proline metabolism
METACYC_PATHWAY: null
MODELSEED_PATHWAY: Scenario:Proline, 4-hydroxyproline uptake and utilization/Dioxopentanoate to Oxoglutarate;Scenario:Proline, 4-hydroxyproline uptake and utilization/Proline to Aminopentanoate;Scenario:Proline, 4-hydroxyproline uptake and utilization/Proline to Glutamate;Scenario:Proline, 4-hydroxyproline uptake and utilization/Hydroxyproline to Dioxopentanoate;Scenario:Proline, 
- H2O + H+ + 1-Pyrroline-4-hydroxy-2-carboxylate => NH3 + 2,5-Dioxopentanoate in the cytosol. 1-Pyrroline-4-hydroxy-2-carboxylate aminohydrolase (decyclizing) (EC 3.5.4.22), encoded by PA1254. PROTEIN_ASSOCIATION: PA1254
PROTEIN_CLASS: 3.5.4.22
SOURCE: Opt208964
DGR: 11.6
DGR_ERROR: 1.31
KEGG: R02280
METACYC: 3.5.4.22-RXN.c
BIGG: null
IMO1056: null
KEGG_PATHWAY: Arginine and proline metabolism
METACYC_PATHWAY: 4-Hydroxyproline-Degradation|Amino-Acid-Degradation|Degradation|PWY-5159
MODELSEED_PATHWAY: Scenario:Proline, 4-hydroxyproline uptake and utilization/Dioxopentanoate to Oxoglutarate;Scenario:Proline, 4-hydroxyproline uptake and utilization/Proline to Aminopentanoate;Scenario:Proline, 4-hydroxyproline uptake and utilization/Proline to Glutamate;Scenario:Proline, 4-hydroxyprolin
- 1-Pyrroline-4-hydroxy-2-carboxylate => H2O + Pyrrole-2-carboxylate in the cytosol. rxn03074, no gene assigned. PROTEIN_ASSOCIATION: null
PROTEIN_CLASS: null
SOURCE: Curation
DGR: 0.52
DGR_ERROR: 1.57
KEGG: R04447
METACYC: null
BIGG: null
IMO1056: null
KEGG_PATHWAY: Arginine and proline metabolism
METACYC_PATHWAY: null
MODELSEED_PATHWAY: null
REFERENCES: null
- H2O + NAD + N-Succinyl-L-glutamate 5-semialdehyde <=> NADH + 2 H+ + N-Succinyl-L-glutamate in the cytosol. N-succinyl-L-glutamate 5-semialdehyde:NAD+ oxidoreductase (EC 1.2.1.-, 1.2.1.71), encoded by aruD. PROTEIN_ASSOCIATION: AruD
PROTEIN_CLASS: 1.2.1.71
SOURCE: Opt208964
DGR: -9.8
DGR_ERROR: 1.18
KEGG: R05049
METACYC: SUCCGLUALDDEHYD-RXN.c
BIGG: SGSAD
IMO1056: null
KEGG_PATHWAY: Arginine and proline metabolism
METACYC_PATHWAY: ARGININE-DEG|AST-PWY|Amino-Acid-Degradation|Degradation
MODELSEED_PATHWAY: Scenario:Arginine and Ornithine Degradation/Ornithine to Putrescine;Scenario:Arginine and Ornithine Degradation/Arginine to Glutamate;Scenario:Arginine and Ornithine Degradation/Ornithine to Proline;Scenario:Arginine and Ornithine Degradation/CarbamoylP to Ammonia;Scenario:Arginine and Ornithine D
- H2O + N-Succinyl-L-glutamate => L-Glutamate + Succinate in the cytosol. N-succinyl-L-glutamate amidohydrolase (EC 3.5.1.96), encoded by aruE. PROTEIN_ASSOCIATION: AruE
PROTEIN_CLASS: 3.5.1.96
SOURCE: iMO1056|Opt208964
DGR: -0.46
DGR_ERROR: 0.85
KEGG: R00411
METACYC: SUCCGLUDESUCC-RXN.c
BIGG: SGDS
IMO1056: SGDS
KEGG_PATHWAY: Arginine and proline metabolism
METACYC_PATHWAY: ARGININE-DEG|AST-PWY|Amino-Acid-Degradation|Degradation
MODELSEED_PATHWAY: Scenario:Arginine and Ornithine Degradation/Ornithine to Putrescine;Scenario:Arginine and Ornithine Degradation/Arginine to Glutamate;Scenario:Arginine and Ornithine Degradation/Ornithine to Proline;Scenario:Arginine and Ornithine Degradation/CarbamoylP to Ammonia;Scenario:Arginine and Ornit
- L-Arginine + H+ => CO2 + Agmatine in the periplasm. L-Arginine carboxy-lyase (periplasm) (EC 4.1.1.19), encoded by speA. PROTEIN_ASSOCIATION: SpeA
PROTEIN_CLASS: 4.1.1.19
SOURCE: iMO1056|Opt208964
DGR: -3.09
DGR_ERROR: 0.54
KEGG: R00566
METACYC: ARGDECARBOX-RXN.c
BIGG: ARGDC
IMO1056: ARGDC
KEGG_PATHWAY: Arginine and proline metabolism
METACYC_PATHWAY: ARG+POLYAMINE-SYN|ARGDEG-III-PWY|ARGDEG-PWY|ARGININE-DEG|Acid-Resistance|Amino-Acid-Degradation|Biosynthesis|Degradation|Detoxification|ORNARGDEG-PWY|POLYAMINSYN3-PWY|POLYAMSYN-PWY|PWY-40|PWY-43|PWY-6305|PWY-6834|PWY0-1299|PWY0-823|Polyamine-Biosynthesis|Putrescine-Biosynthesis|Spermidine-Biosynthesis
MODELSEED_PATHWAY: Scenario:Arginine and Ornithine Degradation/O
- Pyruvate + L-Arginine => L-Alanine + 2-Oxo-5-guanidinopentanoate in the cytosol. L-arginine:pyruvate aminotransferase (EC 2.6.1.84), encoded by aruH. PROTEIN_ASSOCIATION: AruH
PROTEIN_CLASS: 2.6.1.84
SOURCE: Curation
DGR: 0
DGR_ERROR: 2
KEGG: R08197
METACYC: RXN-8956.c
BIGG: null
IMO1056: null
KEGG_PATHWAY: Arginine and proline metabolism
METACYC_PATHWAY: ARGININE-DEG|Amino-Acid-Degradation|Degradation|PWY-5742
MODELSEED_PATHWAY: null
REFERENCES: null
- H+ + 2-Oxo-5-guanidinopentanoate => CO2 + 4-Guanidinobutanal in the cytosol. 2-oxo-5-Guanidinopentanoate carboxy-lyase (EC 4.1.1.-, 4.1.1.75), encoded by aruI. PROTEIN_ASSOCIATION: AruI
PROTEIN_CLASS: 4.1.1.75
SOURCE: Curation
DGR: -4.09
DGR_ERROR: 0.6
KEGG: R03178
METACYC: 4.1.1.75-RXN.c
BIGG: null
IMO1056: null
KEGG_PATHWAY: Arginine and proline metabolism
METACYC_PATHWAY: ARGDEG-IV-PWY|ARGININE-DEG|Amino-Acid-Degradation|Degradation|PWY-5742
MODELSEED_PATHWAY: null
REFERENCES: null
- H2O + NAD + 4-Guanidinobutanal => NADH + 2 H+ + 4-Guanidinobutanoate in the cytosol. 4-Guanidinobutanal:NAD+ 1-oxidoreductase (EC 1.2.1.54), encoded by aruI. PROTEIN_ASSOCIATION: AruI
PROTEIN_CLASS: 1.2.1.54
SOURCE: Curation
DGR: -9.8
DGR_ERROR: 1.18
KEGG: R03177
METACYC: 1.2.1.54-RXN.c
BIGG: GDBTALDH
IMO1056: null
KEGG_PATHWAY: Arginine and proline metabolism
METACYC_PATHWAY: ARGDEG-IV-PWY|ARGININE-DEG|Amino-Acid-Degradation|Degradation|PWY-5742
MODELSEED_PATHWAY: null
REFERENCES: null